KBase model GCF_001578185.1: Butanoate metabolism
Organism: Peribacillus simplex
4 reactions and 13 genes.
The model file names no subsystems; reactions are grouped by the subsystem or pathway that their identifiers have in BiGG, VMH, KEGG or MetaCyc, so a group may be only a fragment of its pathway.

1. Butanoyl-CoA:acetate CoA-transferase, EC 2.8.3.8
   Acetate + Butyryl-CoA ⇌ Acetyl-CoA + Butyrate  (cytosol)
   Genes: UP17_RS14295 and UP17_RS14300 and UP17_RS19645 and UP17_RS19650
   KEGG R01179

2. rxn02527, EC 1.1.1.-
   NADH + H+ + Butanal ⇌ NAD + n-Butanol  (cytosol)
   Genes: UP17_RS22785
   KEGG R03544

3. (R)-Malate:NAD+ oxidoreductase (decarboxylating), EC 1.1.1.83
   NAD + D-Malate → NADH + CO2 + Pyruvate  (cytosol)
   Genes: UP17_RS18810
   KEGG R00215

4. Acetoacetate:CoA ligase (AMP-forming), EC 6.2.1.16
   ATP + CoA + Acetoacetate → PPi + AMP + H+ + Acetoacetyl-CoA  (cytosol)
   Genes: UP17_RS11835 or (UP17_RS10125 and UP17_RS11080 and UP17_RS05635 and UP17_RS03735 and UP17_RS21145 and UP17_RS17915)
   KEGG R01357